One subsystem of Path2Models BMID000000140570, a genome-scale metabolic model of Sphingobium japonicum (strain NBRC 101211 / UT26S): 3 reactions and 1 gene.
The model assigns no subsystems; reactions are grouped by the KEGG pathway of their KEGG reaction, so a group may be only a fragment of its pathway. Arrows are two-way because the pipeline did not curate directions.

1. D-Arginine:2-oxoglutarate aminotransferase, EC 2.6.1.21
   D-argininium(1+) + a 2-oxocarboxylate <-> 5-guanidino-2-oxopentanoate + a D-amino acid  (intracellular)
   Genes: SJA_C1_01970
   KEGG R02924

2. D-Ornithine:2-oxoglutarate aminotransferase, EC 2.6.1.21
   D-ornithinium(1+) + a 2-oxocarboxylate <-> 5-amino-2-oxopentanoic acid zwitterion + a D-amino acid  (intracellular)
   Genes: SJA_C1_01970
   KEGG R02459

3. D-Ornithine:oxygen oxidoreductase (deaminating), EC 1.4.3.3
   NH4(+) + 5-amino-2-oxopentanoic acid zwitterion + hydrogen peroxide <-> D-ornithinium(1+) + H2O + dioxygen  (intracellular)
   Genes: SJA_C1_01970
   KEGG R02457

Subsystem: D-Arginine and D-ornithine metabolism